Purine metabolism in Allocoprococcus comes
Subsystem of 410072.0 (lanl/friendlyNets), a genome-scale metabolic model of Allocoprococcus comes. It holds 52 reactions and 40 genes.
The model file names no subsystems; reactions are grouped by the subsystem or pathway that their identifiers have in BiGG, VMH, KEGG or MetaCyc, so a group may be only a fragment of its pathway.

reaction | equation | compartment | EC | gene rule | PMID
XTP pyrophosphohydrolase | XTP + H2O -> XMP + PPi + 2 H+ | cytosol | 3.6.1.-, 3.6.1.19, 3.6.1.66 | QRT49162.1 | -
Xanthosine-5'-phosphate:L-glutamine amido-ligase (AMP-forming) | H2O + ATP + L-Glutamine + XMP -> GMP + PPi + AMP + L-Glutamate + 3 H+ | cytosol | 6.3.5.2 | QRT48770.1 or QRT48770.1 | -
ATP:GMP phosphotransferase | ATP + H+ + GMP <-> ADP + GDP | cytosol | 2.7.4.8 | QRT50350.1 or QRT48714.1 | -
IMP:NAD+ oxidoreductase | H2O + NAD + IMP <-> NADH + H+ + XMP | cytosol | 1.1.1.205 | QRT50395.1 | -
guanosine-3',5'-bis(diphosphate) 3'-diphosphohydrolase | Guanosine 3',5'-bis(diphosphate) + H2O -> GDP + PPi | cytosol | 3.1.7.2 | QRT51407.1 | -
Inosine 5'-triphosphate pyrophosphohydrolase | ITP + H2O -> PPi + 2 H+ + IMP | cytosol | 3.6.1.-, 3.6.1.19, 3.6.1.8 | QRT49162.1 | -
IMP:L-aspartate ligase (GDP-forming) | GTP + L-Aspartate + IMP -> Phosphate + GDP + 2 H+ + Adenylosuccinate | cytosol | 6.3.4.4 | QRT50510.1 | -
N6-(1,2-dicarboxyethyl)AMP AMP-lyase (fumarate-forming) | Adenylosuccinate <-> AMP + Fumarate | cytosol | 4.3.2.2 | QRT50280.1 or QRT50280.1 | -
1-(5'-Phosphoribosyl)-5-amino-4-(N-succinocarboxamide)-imidazole AMP-lyase | SAICAR <-> H+ + Fumarate + AICAR | cytosol | 4.3.2.2 | QRT50280.1 | -
1-(5'-Phosphoribosyl)-5-amino-4-imidazolecarboxamide:pyrophosphate phosphoribosyltransferase | AICAR + PPi + H+ <-> 5-Amino-4-imidazolecarboxyamide + PRPP | cytosol | 2.4.2.7 | QRT49570.1 | -
IMP:diphosphate phospho-D-ribosyltransferase | PRPP + HYXN -> IMP + PPi + H+ | cytosol | 2.4.2.8 | QRT48961.1 | -
IMP 1,2-hydrolase (decyclizing) | H2O + IMP <-> FAICAR | cytosol | 2.1.2.3, 3.5.4.10 | QRT50804.1 | -
10-Formyltetrahydrofolate:5'-phosphoribosyl-5-amino-4-imidazolecarboxamide formyltransferase | 10-Formyltetrahydrofolate + AICAR <-> Tetrahydrofolate + FAICAR | cytosol | 2.1.2.3 | QRT50803.1 | -
10-Formyltetrahydrofolate:5'-phosphoribosylglycinamide formyltransferase | 10-Formyltetrahydrofolate + GAR <-> H+ + Tetrahydrofolate + N-Formyl-GAR | cytosol | 2.1.2.2 | QRT49253.1 | -
5'-Phosphoribosylformylglycinamide:L-glutamine amido-ligase (ADP-forming) | H2O + ATP + L-Glutamine + N-Formyl-GAR -> ADP + Phosphate + L-Glutamate + H+ + 5'-Phosphoribosylformylglycinamidine | cytosol | 6.3.5.3 | QRT51271.1 and QRT51271.1 | -
2-(Formamido)-N1-(5-phosphoribosyl)acetamidine cyclo-ligase (ADP-forming) | 5'-Phosphoribosylformylglycinamidine + ATP -> AIR + ADP + Phosphate + H+ | cytosol | 6.3.3.1 | QRT49252.1 | -
AMP:diphosphate phospho-D-ribosyltransferase | PRPP + Adenine -> PPi + AMP + H+ | cytosol | 2.4.2.7, 2.4.2.8 | QRT49570.1 | -
5-phosphoribosylamine:diphosphate phospho-alpha-D-ribosyltransferase (glutamate-amidating) | H2O + L-Glutamine + PRPP -> 5-Phosphoribosylamine + PPi + L-Glutamate + H+ | cytosol | 2.4.2.14 | QRT48548.1 or QRT50281.1 | -
5-Phospho-D-ribosylamine:glycine ligase (ADP-forming) | ATP + Glycine + 5-Phosphoribosylamine -> ADP + Phosphate + H+ + GAR | cytosol | 6.3.4.13 | QRT49254.1 | -
GMP:diphosphate 5-phospho-alpha-D-ribosyltransferase | PRPP + Guanine -> PPi + H+ + GMP | cytosol | 2.4.2.22, 2.4.2.7, 2.4.2.8 | QRT48961.1 | -
XMP:pyrophosphate phosphoribosyltransferase | PRPP + XAN -> PPi + H+ + XMP | cytosol | 2.4.2.22, 2.4.2.8 | QRT48517.1 | -
ATP:AMP phosphotransferase | ATP + AMP + H+ <-> 2 ADP | cytosol | 2.7.4.3 | QRT49098.1 | -
2'-Deoxyguanosine 5'-triphosphate:oxydized-thioredoxin 2'-oxidoreductase | GTP + trdrd -> H2O + dGTP + trdox | cytosol | 1.17.4.2 | QRT50667.1 or QRT50493.1 | -
dGTP:pyruvate 2-O-phosphotransferase | dGTP + Pyruvate <-> dGDP + Phosphoenolpyruvate + H+ | cytosol | 2.7.1.40 | QRT49844.1 | -
dATP:pyruvate 2-O-phosphotransferase | Pyruvate + dATP <-> Phosphoenolpyruvate + H+ + dADP | cytosol | 2.7.1.40 | QRT49844.1 | -
ATP:dAMP phosphotransferase | dAMP + ATP + H+ <-> ADP + dADP | cytosol | 2.7.4.11, 2.7.4.3 | QRT49098.1 | -
ATP:(d)GMP phosphotransferase | dGMP + ATP + H+ <-> ADP + dGDP | cytosol | 2.7.4.12, 2.7.4.8 | QRT50350.1 | -
Xanthosine ribohydrolase | Xanthosine + H2O <-> D-Ribose + XAN | cytosol | 3.2.2.1, 3.2.2.8 | QRT49538.1 | -
Inosine ribohydrolase | H2O + Inosine <-> D-Ribose + HYXN | cytosol | 3.2.2.1, 3.2.2.2, 3.2.2.8 | QRT49538.1 | -
Guanosine ribohydrolase | H2O + Guanosine <-> D-Ribose + Guanine | cytosol | 3.2.2.1, 3.2.2.8 | QRT49538.1 | -
guanosine:phosphate alpha-D-ribosyltransferase | Guanosine + Phosphate <-> Guanine + Ribose 1-phosphate | cytosol | 2.4.2.1, 2.4.2.15 | QRT50736.1 | -
Deoxyguanosine:orthophosphate ribosyltransferase | Deoxyguanosine + Phosphate <-> Guanine + deoxyribose-1-phosphate | cytosol | 2.4.2.1, 2.4.2.4 | QRT50736.1 | -
Deoxyadenosine:orthophosphate ribosyltransferase | Deoxyadenosine + Phosphate <-> Adenine + deoxyribose-1-phosphate | cytosol | 2.4.2.1 | QRT50736.1 | -
Adenosine:phosphate alpha-D-ribosyltransferase | Adenosine + Phosphate <-> Adenine + Ribose 1-phosphate | cytosol | 2.4.2.1 | QRT50736.1 | -
inosine:phosphate alpha-D-ribosyltransferase | Phosphate + Inosine <-> Ribose 1-phosphate + HYXN | cytosol | 2.4.2.1, 2.4.2.15 | QRT50736.1 | -
Deoxyinosine:orthophosphate ribosyltransferase | Deoxyinosine + Phosphate <-> HYXN + deoxyribose-1-phosphate | cytosol | 2.4.2.1, 2.4.2.4 | QRT50736.1 | -
Xanthosine:orthophosphate ribosyltransferase | Phosphate + Xanthosine <-> XAN + Ribose 1-phosphate | cytosol | 2.4.2.-, 2.4.2.1 | QRT50736.1 | -
5-carboxyamino-1-(5-phospho-D-ribosyl)imidazole carboxymutase | 5-phosphoribosyl-5-carboxyaminoimidazole <-> 5'-Phosphoribosyl-4-carboxy-5-aminoimidazole | cytosol | 5.4.99.18 | QRT49251.1 | -
1-(5-Phosphoribosyl)-5-amino-4-carboxyimidazole:L-aspartate ligase (ADP-forming) | 5'-Phosphoribosyl-4-carboxy-5-aminoimidazole + ATP + L-Aspartate -> SAICAR + ADP + Phosphate + H+ | cytosol | 6.3.2.6 | QRT50776.1 | -
ADPribose ribophosphohydrolase | ADPribose + H2O -> AMP + 2 H+ + ribose-5-phosphate | cytosol | 3.6.1.-, 3.6.1.13, 3.6.1.21 | QRT49830.1 | -
GTP:pyruvate 2-O-phosphotransferase | Pyruvate + GTP -> GDP + Phosphoenolpyruvate + H+ | cytosol | 2.7.1.40 | QRT49844.1 | -
ATP:GTP 3'-diphosphotransferase | ATP + GTP -> Guanosine 5'-triphosphate,3'-diphosphate + AMP + 2 H+ | cytosol | 2.7.6.5 | QRT50952.1 or QRT50911.1 or QRT50950.1 or QRT51174.1 or QRT51407.1 | -
ATP diphosphate-lyase (cyclizing; 3',5'-cyclic-AMP-forming) | ATP -> cAMP + PPi + H+ | cytosol | 4.6.1.1 | QRT48523.1 or QRT48759.1 | -
GTP phosphohydrolase (vesicle-releasing) | H2O + GTP -> Phosphate + GDP + H+ | cytosol | 3.6.1.15, 3.6.1.5, 3.6.5.1 | QRT49334.1 | -
2'-Deoxyguanosine 5'-diphosphate:oxidized-thioredoxin 2'-oxidoreductase | GDP + trdrd -> H2O + dGDP + trdox | cytosol | 1.17.4.1 | QRT51042.1 or QRT50274.1 or QRT48546.1 | -
ATP:carbamate phosphotransferase | ATP + CO2 + NH3 <-> ADP + 2 H+ + Carbamoylphosphate | cytosol | 2.7.2.2 | QRT50962.1 | -
2'-Deoxyinosine-5'-triphosphate pyrophosphohydrolase | dITP + H2O -> dIMP + PPi + 2 H+ | cytosol | 3.6.1.-, 3.6.1.19 | QRT49162.1 | -
Deoxyadenosine aminohydrolase | H2O + H+ + Deoxyadenosine -> NH3 + Deoxyinosine | cytosol | 3.5.4.4 | QRT50737.1 | -
Adenosine aminohydrolase | H2O + H+ + Adenosine -> NH3 + Inosine | cytosol | 3.5.4.4 | QRT50737.1 | -
2'-Deoxyadenosine 5'-triphosphate:oxydized-thioredoxin 2'-oxidoreductase | ATP + trdrd -> H2O + dATP + trdox | cytosol | 1.17.4.2 | QRT50667.1 or QRT50493.1 | -
rxn04457 | 5-Hydroxy-2-oxo-4-ureido-2,5-dihydro-1H-imidazole-5-carboxylate -> (R)-Allantoin + CO2 | cytosol | - | - | -
ATP:GDP phosphotransferase | ATP + GDP -> ADP + GTP | cytosol | 2.7.4.6 | - | -